AGORA2 Staphylococcus epidermidis SK135, a genome-scale metabolic model of Staphylococcus epidermidis SK135: subsystems with one or two reactions

Polycyclic aromatic hydrocarbon degradation
1. Salicylate hydroxylase (EC 1.14.13.1) (1H2NPTH)
   1-Hydroxy-2-naphthoate + 2 H+ + NADH + O2 => 1,2-Naphthalenediol + CO2 + H2O + NAD+  (cytosol)
   Genes: HMPREF0797_RS07800
2. salicylate,NADH:oxygen oxidoreductase (1-hydroxylating, decarboxylating) (SALCACD), EC 1.14.13.1
   H+ + NADH + O2 + Salicylic acid, o-Hydroxybenzoic acid => Catechol + CO2 + H2O + NAD+  (cytosol)
   Genes: HMPREF0797_RS07800

Benzoate degradation
1. 4-oxalocrotonate tautomerase (2HMCOXT), EC 5.3.2.6
   2-Hydroxymuconate <=> 4-Oxalocrotonate  (cytosol)
   Genes: HMPREF0797_RS03295
2. 4-carboxymuconolactone decarboxylase (CMLDC), EC 4.1.1.44
   2-Carboxy-2,5-dihydro-5-oxofuran-2-acetate + H+ => 5-Oxo-4,5-dihydrofuran-2-acetate + CO2  (cytosol)
   Genes: trpC

Zeatin biosynthesis
1. 2-Isopentenyl-diphosphate:ATP delta2-isopentenyltransferase (2IPDPIPT)
   ATP + Dimethylallyl diphosphate + H+ <=> Isopentenyladenosine-5-triphosphate + Diphosphate  (cytosol)
   Genes: WP_002440771.1 or HMPREF0797_RS07015
2. 2-Isopentenyl-diphosphate:ADP delta2-isopentenyltransferase (IPDPIPT)
   ADP + Dimethylallyl diphosphate + H+ <=> Isopnetenyladenosine-5-diphosphate + Diphosphate  (cytosol)
   Genes: HMPREF0797_RS07015 or WP_002440771.1

D-Arginine and D-ornithine metabolism
1. D-Arginine:2-oxoglutarate aminotransferase (2OGAT)
   2-Oxocarboxylate + D-arginine <=> 5-Guanidino-2-oxopentanoate + D-Amino acid + H+  (cytosol)
   Genes: dat
2. D-Ornithine:2-oxoglutarate aminotransferase (OGAT)
   2-Oxocarboxylate + D-ornithinium(1+) <=> 5-amino-2-oxopentanoic acid + D-Amino acid + H+  (cytosol)
   Genes: dat

Toluene degradation
1. (3S)-3-Hydroxyacyl-CoA:NAD+ oxidoreductase (3HACOAOR)
   (Hydroxymethylphenyl)succinyl-CoA + NAD+ <=> Benzoylsuccinyl-CoA + H+ + NADH  (cytosol)
   Genes: HMPREF0797_RS08000 or EQW00_RS03020 or HMPREF0797_RS00895
2. 4-Carboxymethyl-4-methylbut-2-en-1,4-olide methylmutase (CMMBMM)
   4-Methylmuconolactone <=> 3-Methylmuconolactone  (cytosol)
   Genes: WP_001831735.1

Aminobenzoate degradation
1. 4-Nitrophenyl phosphate phosphohydrolase (4NTPPH2), EC 3.1.3.1, 3.1.3.2, 3.1.3.41
   4-nitrophenyl phosphate(2-) + H2O => H+ + phosphate + 4-Hydroxynitrobenzene, p-Nitrophenol  (cytosol)
   Genes: HMPREF0797_RS00340 or uptA or WP_002437984.1
2. Acylamide aminohydrolase (BZAMAH), EC 3.5.1.4
   Benzamide + H2O => benzoate + Ammonium  (cytosol)
   Genes: HMPREF0797_RS11190

Plant polysaccharide degradation
1. UDP-apiose:apigenin 7-O-beta-D-glucoside 2-O-beta-D-apiofuranosyltransferase (ABGAFT)
   Apigenin 7-O-beta-D-glucoside + UDP-apiose <=> Apigenin 7-O-[beta-D-apiosyl-(1->2)-beta-D-glucoside] + H+ + UDP  (cytosol)
   Genes: HMPREF0797_RS04565
2. sucrose hydrolyzing enzyme (SUCR), EC 3.2.1.26
   H2O + Sucrose => D-Fructose + D-glucose  (cytosol)
   Genes: WP_002439997.1

N-glycan degradation
1. CMP-N-acetylneuraminate:alpha-N-acetylneuraminyl-2,3-beta-D-galactoside alpha-2,8-N-acetylneuraminyltransferase (ANANBGANANT)
   CMP-N-acetyl-beta-neuraminate(2-) + alpha-N-acetylneuraminosyl-(2->3)-beta-D-galactosyl-(1->4)-beta-D-glucosylceramide(1-) <=> CMP + GD3 + H+  (cytosol)
   Genes: HMPREF0797_RS03990
2. CMP-N-acetylneuraminate:alpha-N-acetylneuraminyl-2,3-beta-D-galactoside alpha-2,8-N-acetylneuraminyltransferase (ANANGAANT)
   alpha-N-Acetylneuraminyl-2,3-beta-D-galactosyl-R + CMP-N-acetyl-beta-neuraminate(2-) <=> alpha-N-Acetylneuraminyl-2,8-alpha-N-acetylneuraminyl-2,3-beta-D- galactosyl-R + CMP + H+  (cytosol)
   Genes: HMPREF0797_RS03990

Indole alkaloid biosynthesis
1. 17-O-acetylnorajmaline:NADP+ oxidoreductase (ANOR)
   17-O-Acetylnorajmaline + NADP+ <=> 1,2-Dihydrovomilenine + 2 H+ + NADPH  (cytosol)
   Genes: WP_002438010.1

Atrazine degradation
1. biuret amidohydrolase (BUAMDH)
   Biuret + H2O <=> Allophanate + Ammonium  (cytosol)
   Genes: def or HMPREF0797_RS02560 or HMPREF0797_RS01570
2. Biuret amidohydrolase (BURTADH)
   Biuret + H2O + H+ <=> CO2 + Ammonium + Urea  (cytosol)
   Genes: HMPREF0797_RS01570 or HMPREF0797_RS02560 or def

C5-branched dibasic acid metabolism
1. (3S)-citryl-CoA oxaloacetate-lyase (acetyl-CoA-forming) (CCOAOAAL)
   (3S)-Citryl-CoA <=> Acetyl-CoA + H+ + Oxaloacetate  (cytosol)
   Genes: EQW00_RS10190 or HMPREF0797_RS05740
2. methyloxaloacetate carboxy-lyase (2-oxobutanoate-forming) (MOACL)
   2-Oxobutanoate + CO2 <=> H+ + Methyloxaloacetate  (cytosol)
   Genes: HMPREF0797_RS09315 or mvaD

Oxidative phosphorylation
1. Cytochrome Cbb3 oxidase (Ubiquinol) (CCOuq), EC 1.10.3.10
   4 H+ [cytosol] + 0.5 O2 [cytosol] + Ubiquinol-8 [cytosol] => H2O [cytosol] + 4 H+ [extracellular space] + Ubiquinone-8 [cytosol]
   Genes: 596317.3.2128_12.peg or 596317.3.2129_11.peg or 596317.3.2130_9.peg or 596317.3.2131_10.peg
2. Inorganic Diphosphatase (PPA), EC 3.6.1.1
   H2O + Diphosphate => H+ + 2 phosphate  (cytosol)
   Genes: HMPREF0797_RS11085 or EQW00_RS04710

Steroid metabolism
1. 3alpha,7alpha,24-trihydroxy-5beta-cholestanoyl-CoA oxidoreductase (NAD) (CE5166OR)
   25(S)-trihydroxycoprostanoyl-CoA + NAD+ <=> 3a,7a-Dihydroxy-5b-24-oxocholestanoyl-CoA + H+ + NADH  (cytosol)
   Genes: HMPREF0797_RS08000 or EQW00_RS03020 or HMPREF0797_RS00895

Nicotine degradation
1. 2,3-Dimethylmalate pyruvate-lyase (DMMPL)
   2,3-Dimethylmalate <=> Propionate + Pyruvate  (cytosol)
   Genes: WP_002439291.1

tRNA Charging
1. glutamyl-tRNA reductase (GLUTRR), EC 1.2.1.70
   L-Glutamyl-tRNA(Glu) + H+ + NADPH => L-Glutamate 1-semialdehyde + NADP+ + tRNA (Glu)  (cytosol)
   Genes: hemA or HMPREF0797_RS04695
2. Glutamyl-tRNA synthetase (GLUTRS), EC 6.1.1.17
   ATP + L-glutamate + tRNA (Glu) => AMP + L-Glutamyl-tRNA(Glu) + Diphosphate  (cytosol)
   Genes: HMPREF0797_RS08985

Geraniol degradation
1. geranial:NAD+ oxidoreductase (GRNLOR)
   H2O + NAD+ + trans-Citral <=> Geranic acid + 2 H+ + NADH  (cytosol)
   Genes: WP_002439689.1 or HMPREF0797_RS03435
2. 3-hydroxy-5-methylhex-4-enoyl-CoA:NAD+ oxidoreductase (HMHOR)
   3-Hydroxy-5-methylhex-4-enoyl-CoA + NAD+ <=> 5-Methyl-3-oxo-4-hexenoyl-CoA + H+ + NADH  (cytosol)
   Genes: HMPREF0797_RS08000 or EQW00_RS03020 or HMPREF0797_RS00895

Arachidonic acid metabolism
1. Glutathione Peroxidase (HMR_0960), EC 1.11.1.9
   5(S)-HPETE(1-) + 2 Reduced glutathione => 5(S)-HETE + Oxidized glutathione + H2O  (cytosol)
   Genes: WP_002438004.1 or WP_001829502.1

Bile acid synthesis
1. 24-Hydroxycholesterol 7Alpha-Hydroxylase (HMR_1737), EC 1.14.13.99
   H+ + NADPH + O2 + (24S)-24-hydroxycholesterol => H2O + NADP+ + (24S)-7alpha,24-dihydroxycholesterol  (cytosol)
   Genes: HMPREF0797_RS09135
2. Alcohol Dehydrogenase Bile Acid Biosynthesis (r0739)
   NAD+ + 5beta-cholestane-3alpha,7alpha,26-triol <=> H+ + NADH + 3alpha,7alpha-dihydroxy-5beta-cholestan-26-al  (cytosol)
   Genes: EQW00_RS02195 or WP_001829310.1 or HMPREF0797_RS05810 or HMPREF0797_RS09400

Biosynthesis of siderophore group nonribosomal peptides
1. isochorismatase (ICHORT), EC 3.3.2.1
   H2O + Isochorismate => 2,3-Dihydro-2,3-dihydroxybenzoate + Pyruvate  (cytosol)
   Genes: WP_001830406.1

Lipopolysaccharide biosynthesis
1. 3-deoxy-manno-octulosonate cytidylyltransferase (KDOCT2), EC 2.7.7.38
   CTP + 3-Deoxy-D-manno-2-octulosonate => CMP-3-deoxy-D-manno-octulosonate + Diphosphate  (cytosol)
   Genes: EQW00_RS07940 or HMPREF0797_RS02785

Taurine and hypotaurine metabolism
1. 3-Sulfoalanine Carboxy-Lyase (LCYSTCBOXL), EC 4.1.1.15, 4.1.1.29
   L-cysteate(1-) + H+ => CO2 + Taurine  (cytosol)
   Genes: HMPREF0797_RS07175
2. L-arginine:taurine amidinotransferase (TAUAT)
   L-arginine + Taurine <=> Ornithine + Taurocyamine  (cytosol)
   Genes: HMPREF0797_RS05155 or EQW00_RS05455

Histone phosphorylation
1. [Protein]-L-serine epimerase (LSERE)
   Protein serine <=> [Protein]-D-serine  (cytosol)
   Genes: HMPREF0797_RS02315 or racE
2. ATP:protein-L-histidine N(pi)-phosphotransferase (PHPT)
   ATP + Protein histidine => ADP + H+ + Protein N-pros-phosphohistidine  (cytosol)
   Genes: HMPREF0797_RS04875 or EQW00_RS05755

Limonene and pinene degradation
1. cis-2-Methyl-5-isopropylhexa-2,5-dienal dehydrogenase (MIPHDDH)
   cis-2-Methyl-5-isopropylhexa-2,5-dienal + H2O + NAD+ <=> cis-2-Methyl-5-isopropylhexa-2,5-dienoic acid + 2 H+ + NADH  (cytosol)
   Genes: HMPREF0797_RS03435 or WP_002439689.1
2. trans-2-Methyl-5-isopropylhexa-2,5-dienal dehydrogenase (TMIPHDH)
   H2O + NAD+ + trans-2-Methyl-5-isopropylhexa-2,5-dienal <=> 2 H+ + NADH + trans-2-Methyl-5-isopropylhexa-2,5-dienoic acid  (cytosol)
   Genes: HMPREF0797_RS03435 or WP_002439689.1

Primary amine metabolism
1. N-Methyl-2-oxoglutaramate methylamidohydrolase (MOGMAH)
   H2O + N-Methyl-2-oxoglutaramate <=> 2-Oxoglutarate + methylammonium  (cytosol)
   Genes: EQW00_RS04045

Nitrogen metabolism
1. nitric oxide dioxygenase (NODOx), EC 1.14.12.17
   NADH + 2 Nitric oxide + 2 O2 => H+ + NAD+ + 2 Nitrate  (cytosol)
   Genes: 596317.3.385_87.peg or 596317.3.386_87.peg or 596317.3.387_87.peg or 596317.3.388_87.peg
2. nitric oxide dioxygenase (NODOy), EC 1.14.12.17
   NADPH + 2 Nitric oxide + 2 O2 => H+ + NADP+ + 2 Nitrate  (cytosol)
   Genes: 596317.3.385_87.peg or 596317.3.386_87.peg or 596317.3.387_87.peg or 596317.3.388_87.peg

Cyanoamino acid metabolism
1. (Z)-phenylacetaldehyde-oxime hydro-lyase (PACALDOHL)
   (Z)-Phenylacetaldehyde oxime <=> Benzyl cyanide + H2O  (cytosol)
   Genes: HMPREF0797_RS01730 or WP_002439696.1 or EQW00_RS03815 or WP_001829972.1

Lipoate metabolism
1. RE1944 (RE1944C), EC 2.3.1.65
   ATP + Lipoate <=> lipoyl-AMP(1-) + Diphosphate  (cytosol)
   Genes: HMPREF0797_RS06840

Isoquinoline alkaloid biosynthesis
1. S-Adenosyl-L-methionine:unsaturated-phospholipid methyltransferase (SALMMT)
   S-Adenosyl-L-methionine + Phospholipid olefinic fatty acid <=> S-Adenosyl-L-homocysteine + H+ + Phospholipid methylene fatty acid  (cytosol)
   Genes: EQW00_RS06880 or HMPREF0797_RS03795

Others
1. triphosphoribosyl-dephospho-CoA synthase (TPRDPCOAS)
   ATP + Dephospho-CoA + H+ <=> Adenine + 2-(5-triphosphoribosyl)-3-dephospho-CoA  (cytosol)
   Genes: upp or HMPREF0797_RS02475 or HMPREF0797_RS01910
2. Peptide-methionine thioredoxin-disulfide S-oxidoreductase (TRDOXOX)
   H2O + Peptide-L-methionine + Oxidized thioredoxin <=> Peptide-L-methionine (R)-S-oxide + Reduced thioredoxin  (cytosol)
   Genes: HMPREF0797_RS03595